Sphingolipid metabolism - Synechococcus sp. KORDI-100
KEGG pathway synk00600
Organism: Synechococcus sp. KORDI-100 (Prokaryotes > Bacteria > Cyanobacteriota > Synechococcus)
Derived from the reference map by orthology, which does not show that the pathway is active here.
Class: Metabolism > Lipid metabolism

Reactions:
- Glucosylceramide => N-Acylsphingosine. Glucosylceramide + H2O <=> D-Glucose + N-Acylsphingosine (R01498, EC 3.2.1.45). Catalysed by non-lysosomal glucosylceramidase: KR100_11500.
- D-Glucosylsphingosine => Sphingosine. D-Glucosylsphingosine + H2O <=> D-Glucose + Sphingosine (R13178, EC 3.2.1.45). Catalysed by non-lysosomal glucosylceramidase: KR100_11500.

Compounds on the reference map, across all species:
L-Serine; Palmitoyl-CoA; N-Acylsphingosine; Sphingosine; Ethanolamine phosphate; Sphingomyelin; Sphinganine; Sphinganine 1-phosphate; Glucosylceramide; Lactosylceramide; Psychosine; Galactosylceramide; 3-Dehydrosphinganine; Ceramide 1-phosphate; D-Glucosylsphingosine; Globoside; Lactosylceramide sulfate; Sphingosyl-phosphocholine; GM3; alpha-D-Galactosyl-(1->4)-beta-D-galactosyl-(1->4)-beta-D-glucosyl-(1<->1)-ceramide; N-Acetyl-D-galactosaminyl-(N-acetylneuraminyl)-D-galactosyl-D-glucosylceramide; D-Galactosyl-N-acetyl-D-galactosaminyl-(N-acetylneuraminyl)-D-galactosyl-D-glucosylceramide; Ceramide 2-aminoethylphosphonate; Ceramide phosphoethanolamine; Sphingosine 1-phosphate; Sulfatide; Digalactosylceramide; Digalactosylceramide sulfate; GM4; GA2; GA1; Dihydroceramide; Phytosphingosine; Phytoceramide; Gangliotriaosylceramide-II3 sulfate

Related pathways:
- Glycine, serine and threonine metabolism
